A KEGG organism pathway
Organism: Cellvibrio sp. KY-GH-1 (Prokaryotes > Bacteria > other Gammaproteobacteria > Cellvibrio)
Projected from a reference pathway through KEGG orthologs, so not all of it need apply to this organism.

Reaction sequence 1
1. Acetyl-[acyl-carrier protein] + Malonyl-[acyl-carrier protein] => Acetoacetyl-[acp]. Acetyl-[acyl-carrier protein] + Malonyl-[acyl-carrier protein] <=> Acetoacetyl-[acp] + CO2 + Acyl-carrier protein (R04355, EC 2.3.1.179, 2.3.1.41). Catalysed by 3-oxoacyl-[acyl-carrier-protein] synthase I: D0C16_12695, D0C16_16335, D0C16_19980; 3-oxoacyl-[acyl-carrier-protein] synthase II: fabF (D0C16_02155), D0C16_16320, fabF (D0C16_22075).
2. Acetoacetyl-[acp] => (3R)-3-Hydroxybutanoyl-[acyl-carrier protein]. (3R)-3-Hydroxybutanoyl-[acyl-carrier protein] + NADP+ <=> Acetoacetyl-[acp] + NADPH + H+ (R04533, EC 1.1.1.100). Catalysed by 3-oxoacyl-[acyl-carrier protein] reductase: fabG (D0C16_02145), D0C16_04330, fabG (D0C16_16325).
3. (3R)-3-Hydroxybutanoyl-[acyl-carrier protein] => But-2-enoyl-[acyl-carrier protein]. (3R)-3-Hydroxybutanoyl-[acyl-carrier protein] <=> But-2-enoyl-[acyl-carrier protein] + H2O (R04428, EC 4.2.1.59). Catalysed by 3-hydroxyacyl-[acyl-carrier protein] dehydratase / trans-2-decenoyl-[acyl-carrier protein] isomerase: fabA (D0C16_19985); 3-hydroxyacyl-[acyl-carrier-protein] dehydratase: fabZ (D0C16_09215).
4. But-2-enoyl-[acyl-carrier protein] => Butyryl-[acp]. Butyryl-[acp] + NAD+ <=> But-2-enoyl-[acyl-carrier protein] + NADH + H+ (R04429, EC 1.3.1.9). Catalysed by enoyl-[acyl-carrier protein] reductase / trans-2-enoyl-CoA reductase (NAD+): D0C16_07165.
5. Butyryl-[acp] + Malonyl-[acyl-carrier protein] => 3-Oxohexanoyl-[acp]. Butyryl-[acp] + Malonyl-[acyl-carrier protein] <=> 3-Oxohexanoyl-[acp] + CO2 + Acyl-carrier protein (R04952, EC 2.3.1.179, 2.3.1.41). Catalysed by 3-oxoacyl-[acyl-carrier-protein] synthase I: D0C16_12695, D0C16_16335, D0C16_19980; 3-oxoacyl-[acyl-carrier-protein] synthase II: fabF, D0C16_16320.
6. 3-Oxohexanoyl-[acp] => (3R)-3-Hydroxyhexanoyl-[acyl-carrier protein]. (3R)-3-Hydroxyhexanoyl-[acyl-carrier protein] + NADP+ <=> 3-Oxohexanoyl-[acp] + NADPH + H+ (R04953, EC 1.1.1.100). Catalysed by 3-oxoacyl-[acyl-carrier protein] reductase: fabG, D0C16_04330.
7. (3R)-3-Hydroxyhexanoyl-[acyl-carrier protein] => trans-Hex-2-enoyl-[acp]. (3R)-3-Hydroxyhexanoyl-[acyl-carrier protein] <=> trans-Hex-2-enoyl-[acp] + H2O (R04954, EC 4.2.1.59). Catalysed by 3-hydroxyacyl-[acyl-carrier protein] dehydratase / trans-2-decenoyl-[acyl-carrier protein] isomerase: fabA; 3-hydroxyacyl-[acyl-carrier-protein] dehydratase: fabZ.
8. trans-Hex-2-enoyl-[acp] => Hexanoyl-[acp]. Hexanoyl-[acp] + NAD+ <=> trans-Hex-2-enoyl-[acp] + NADH + H+ (R04955, EC 1.3.1.9). Catalysed by enoyl-[acyl-carrier protein] reductase / trans-2-enoyl-CoA reductase (NAD+): D0C16_07165.
9. Hexanoyl-[acp] + Malonyl-[acyl-carrier protein] => 3-Oxooctanoyl-[acp]. Hexanoyl-[acp] + Malonyl-[acyl-carrier protein] <=> 3-Oxooctanoyl-[acp] + CO2 + Acyl-carrier protein (R04957, EC 2.3.1.179, 2.3.1.41). Catalysed by 3-oxoacyl-[acyl-carrier-protein] synthase I: D0C16_12695, D0C16_16335, D0C16_19980; 3-oxoacyl-[acyl-carrier-protein] synthase II: fabF, D0C16_16320.
10. 3-Oxooctanoyl-[acp] => (3R)-3-Hydroxyoctanoyl-[acyl-carrier protein]. (3R)-3-Hydroxyoctanoyl-[acyl-carrier protein] + NADP+ <=> 3-Oxooctanoyl-[acp] + NADPH + H+ (R04536, EC 1.1.1.100). Catalysed by 3-oxoacyl-[acyl-carrier protein] reductase: fabG, D0C16_04330.
11. (3R)-3-Hydroxyoctanoyl-[acyl-carrier protein] => trans-Oct-2-enoyl-[acp]. (3R)-3-Hydroxyoctanoyl-[acyl-carrier protein] <=> trans-Oct-2-enoyl-[acp] + H2O (R04537, EC 4.2.1.59). Catalysed by 3-hydroxyacyl-[acyl-carrier protein] dehydratase / trans-2-decenoyl-[acyl-carrier protein] isomerase: fabA; 3-hydroxyacyl-[acyl-carrier-protein] dehydratase: fabZ.
12. trans-Oct-2-enoyl-[acp] => Octanoyl-[acp]. Octanoyl-[acp] + NAD+ <=> trans-Oct-2-enoyl-[acp] + NADH + H+ (R04958, EC 1.3.1.9). Catalysed by enoyl-[acyl-carrier protein] reductase / trans-2-enoyl-CoA reductase (NAD+): D0C16_07165.
13. Octanoyl-[acp] + Malonyl-[acyl-carrier protein] => 3-Oxodecanoyl-[acp]. Octanoyl-[acp] + Malonyl-[acyl-carrier protein] <=> 3-Oxodecanoyl-[acp] + CO2 + Acyl-carrier protein (R04960, EC 2.3.1.179, 2.3.1.41). Catalysed by 3-oxoacyl-[acyl-carrier-protein] synthase I: D0C16_12695, D0C16_16335, D0C16_19980; 3-oxoacyl-[acyl-carrier-protein] synthase II: fabF, D0C16_16320.
14. 3-Oxodecanoyl-[acp] => (3R)-3-Hydroxydecanoyl-[acyl-carrier protein]. (3R)-3-Hydroxydecanoyl-[acyl-carrier protein] + NADP+ <=> 3-Oxodecanoyl-[acp] + NADPH (R04534, EC 1.1.1.100). Catalysed by 3-oxoacyl-[acyl-carrier protein] reductase: fabG, D0C16_04330.
15. (3R)-3-Hydroxydecanoyl-[acyl-carrier protein] => trans-Dec-2-enoyl-[acp]. (3R)-3-Hydroxydecanoyl-[acyl-carrier protein] <=> trans-Dec-2-enoyl-[acp] + H2O (R04535, EC 4.2.1.59). Catalysed by 3-hydroxyacyl-[acyl-carrier protein] dehydratase / trans-2-decenoyl-[acyl-carrier protein] isomerase: fabA; 3-hydroxyacyl-[acyl-carrier-protein] dehydratase: fabZ.
16. trans-Dec-2-enoyl-[acp] => Decanoyl-[acp]. Decanoyl-[acp] + NAD+ <=> trans-Dec-2-enoyl-[acp] + NADH + H+ (R04961, EC 1.3.1.9). Catalysed by enoyl-[acyl-carrier protein] reductase / trans-2-enoyl-CoA reductase (NAD+): D0C16_07165.
17. Decanoyl-[acp] + Malonyl-[acyl-carrier protein] => 3-Oxododecanoyl-[acp]. Decanoyl-[acp] + Malonyl-[acyl-carrier protein] <=> 3-Oxododecanoyl-[acp] + CO2 + Acyl-carrier protein (R04963, EC 2.3.1.179, 2.3.1.41). Catalysed by 3-oxoacyl-[acyl-carrier-protein] synthase I: D0C16_12695, D0C16_16335, D0C16_19980; 3-oxoacyl-[acyl-carrier-protein] synthase II: fabF, D0C16_16320.
18. 3-Oxododecanoyl-[acp] => (3R)-3-Hydroxydodecanoyl-[acyl-carrier protein]. (3R)-3-Hydroxydodecanoyl-[acyl-carrier protein] + NADP+ <=> 3-Oxododecanoyl-[acp] + NADPH + H+ (R04964, EC 1.1.1.100). Catalysed by 3-oxoacyl-[acyl-carrier protein] reductase: fabG, D0C16_04330.
19. (3R)-3-Hydroxydodecanoyl-[acyl-carrier protein] => trans-Dodec-2-enoyl-[acp]. (3R)-3-Hydroxydodecanoyl-[acyl-carrier protein] <=> trans-Dodec-2-enoyl-[acp] + H2O (R04965, EC 4.2.1.59). Catalysed by 3-hydroxyacyl-[acyl-carrier protein] dehydratase / trans-2-decenoyl-[acyl-carrier protein] isomerase: fabA; 3-hydroxyacyl-[acyl-carrier-protein] dehydratase: fabZ.
20. trans-Dodec-2-enoyl-[acp] => Dodecanoyl-[acyl-carrier protein]. Dodecanoyl-[acyl-carrier protein] + NAD+ <=> trans-Dodec-2-enoyl-[acp] + NADH + H+ (R04724, EC 1.3.1.9). Catalysed by enoyl-[acyl-carrier protein] reductase / trans-2-enoyl-CoA reductase (NAD+): D0C16_07165.
21. Dodecanoyl-[acyl-carrier protein] + Malonyl-[acyl-carrier protein] => 3-Oxotetradecanoyl-[acp]. Dodecanoyl-[acyl-carrier protein] + Malonyl-[acyl-carrier protein] <=> 3-Oxotetradecanoyl-[acp] + CO2 + Acyl-carrier protein (R04726, EC 2.3.1.179, 2.3.1.41). Catalysed by 3-oxoacyl-[acyl-carrier-protein] synthase I: D0C16_12695, D0C16_16335, D0C16_19980; 3-oxoacyl-[acyl-carrier-protein] synthase II: fabF, D0C16_16320.
22. 3-Oxotetradecanoyl-[acp] => (3R)-3-Hydroxytetradecanoyl-[acyl-carrier protein]. (3R)-3-Hydroxytetradecanoyl-[acyl-carrier protein] + NADP+ <=> 3-Oxotetradecanoyl-[acp] + NADPH + H+ (R04566, EC 1.1.1.100). Catalysed by 3-oxoacyl-[acyl-carrier protein] reductase: fabG, D0C16_04330.
23. (3R)-3-Hydroxytetradecanoyl-[acyl-carrier protein] => trans-Tetradec-2-enoyl-[acp]. (3R)-3-Hydroxytetradecanoyl-[acyl-carrier protein] <=> trans-Tetradec-2-enoyl-[acp] + H2O (R04568, EC 4.2.1.59). Catalysed by 3-hydroxyacyl-[acyl-carrier protein] dehydratase / trans-2-decenoyl-[acyl-carrier protein] isomerase: fabA; 3-hydroxyacyl-[acyl-carrier-protein] dehydratase: fabZ.
24. trans-Tetradec-2-enoyl-[acp] => Tetradecanoyl-[acp]. Tetradecanoyl-[acp] + NAD+ <=> trans-Tetradec-2-enoyl-[acp] + NADH + H+ (R04966, EC 1.3.1.9). Catalysed by enoyl-[acyl-carrier protein] reductase / trans-2-enoyl-CoA reductase (NAD+): D0C16_07165.
25. Tetradecanoyl-[acp] + Malonyl-[acyl-carrier protein] => 3-Oxohexadecanoyl-[acp]. Tetradecanoyl-[acp] + Malonyl-[acyl-carrier protein] <=> 3-Oxohexadecanoyl-[acp] + CO2 + Acyl-carrier protein (R04968, EC 2.3.1.179, 2.3.1.41). Catalysed by 3-oxoacyl-[acyl-carrier-protein] synthase I: D0C16_12695, D0C16_16335, D0C16_19980; 3-oxoacyl-[acyl-carrier-protein] synthase II: fabF, D0C16_16320.
26. 3-Oxohexadecanoyl-[acp] => (3R)-3-Hydroxypalmitoyl-[acyl-carrier protein]. (3R)-3-Hydroxypalmitoyl-[acyl-carrier protein] + NADP+ <=> 3-Oxohexadecanoyl-[acp] + NADPH + H+ (R04543, EC 1.1.1.100). Catalysed by 3-oxoacyl-[acyl-carrier protein] reductase: fabG, D0C16_04330.
27. (3R)-3-Hydroxypalmitoyl-[acyl-carrier protein] => trans-Hexadec-2-enoyl-[acp]. (3R)-3-Hydroxypalmitoyl-[acyl-carrier protein] <=> trans-Hexadec-2-enoyl-[acp] + H2O (R04544, EC 4.2.1.59). Catalysed by 3-hydroxyacyl-[acyl-carrier protein] dehydratase / trans-2-decenoyl-[acyl-carrier protein] isomerase: fabA; 3-hydroxyacyl-[acyl-carrier-protein] dehydratase: fabZ.
28. trans-Hexadec-2-enoyl-[acp] => Hexadecanoyl-[acp]. Hexadecanoyl-[acp] + NAD+ <=> trans-Hexadec-2-enoyl-[acp] + NADH + H+ (R04969, EC 1.3.1.9). Catalysed by enoyl-[acyl-carrier protein] reductase / trans-2-enoyl-CoA reductase (NAD+): D0C16_07165.

Reaction sequence 2 (genes listed for only part of it)
1. Palmitoyl-CoA => trans-Hexadec-2-enoyl-CoA. Palmitoyl-CoA + FAD <=> trans-Hexadec-2-enoyl-CoA + FADH2 (R01279, EC 1.3.99.-). Catalysed by acyl-CoA dehydrogenase: D0C16_15975.
2. trans-Hexadec-2-enoyl-CoA <=> (S)-3-Hydroxyhexadecanoyl-CoA. (S)-3-Hydroxyhexadecanoyl-CoA <=> trans-Hexadec-2-enoyl-CoA + H2O (R04738, EC 4.2.1.17). Catalysed by 3-hydroxyacyl-CoA dehydrogenase / enoyl-CoA hydratase / 3-hydroxybutyryl-CoA epimerase / enoyl-CoA isomerase: fadB (D0C16_02585).
3. (S)-3-Hydroxyhexadecanoyl-CoA <=> 3-Oxopalmitoyl-CoA. (S)-3-Hydroxyhexadecanoyl-CoA + NAD+ <=> 3-Oxopalmitoyl-CoA + NADH + H+ (R04737, EC 1.1.1.35). Catalysed by 3-hydroxyacyl-CoA dehydrogenase / enoyl-CoA hydratase / 3-hydroxybutyryl-CoA epimerase / enoyl-CoA isomerase: fadB.
4. 3-Oxopalmitoyl-CoA <=> Tetradecanoyl-CoA + Acetyl-CoA. Tetradecanoyl-CoA + Acetyl-CoA <=> CoA + 3-Oxopalmitoyl-CoA (R03991, EC 2.3.1.16). Catalysed by acetyl-CoA acyltransferase: fadA (D0C16_02590), D0C16_12895.
5. Tetradecanoyl-CoA => trans-Tetradec-2-enoyl-CoA. Tetradecanoyl-CoA + FAD <=> trans-Tetradec-2-enoyl-CoA + FADH2 (R03990, EC 1.3.99.-). Catalysed by acyl-CoA dehydrogenase: D0C16_15975.
6. trans-Tetradec-2-enoyl-CoA <=> (S)-3-Hydroxytetradecanoyl-CoA. (S)-3-Hydroxytetradecanoyl-CoA <=> trans-Tetradec-2-enoyl-CoA + H2O (R04740, EC 4.2.1.17). Catalysed by 3-hydroxyacyl-CoA dehydrogenase / enoyl-CoA hydratase / 3-hydroxybutyryl-CoA epimerase / enoyl-CoA isomerase: fadB.
7. (S)-3-Hydroxytetradecanoyl-CoA <=> 3-Oxotetradecanoyl-CoA. (S)-3-Hydroxytetradecanoyl-CoA + NAD+ <=> 3-Oxotetradecanoyl-CoA + NADH (R04739, EC 1.1.1.35). Catalysed by 3-hydroxyacyl-CoA dehydrogenase / enoyl-CoA hydratase / 3-hydroxybutyryl-CoA epimerase / enoyl-CoA isomerase: fadB.
8. 3-Oxotetradecanoyl-CoA <=> Lauroyl-CoA + Acetyl-CoA. Lauroyl-CoA + Acetyl-CoA <=> CoA + 3-Oxotetradecanoyl-CoA (R03858, EC 2.3.1.16). Catalysed by acetyl-CoA acyltransferase: fadA, D0C16_12895.
9. Lauroyl-CoA => 2-trans-Dodecenoyl-CoA. Lauroyl-CoA + FAD <=> 2-trans-Dodecenoyl-CoA + FADH2 (R03857, EC 1.3.99.-). Catalysed by acyl-CoA dehydrogenase: D0C16_15975.
10. 2-trans-Dodecenoyl-CoA <=> (S)-3-Hydroxydodecanoyl-CoA. (S)-3-Hydroxydodecanoyl-CoA <=> 2-trans-Dodecenoyl-CoA + H2O (R04170, EC 4.2.1.17). Catalysed by 3-hydroxyacyl-CoA dehydrogenase / enoyl-CoA hydratase / 3-hydroxybutyryl-CoA epimerase / enoyl-CoA isomerase: fadB.
11. (S)-3-Hydroxydodecanoyl-CoA <=> 3-Oxododecanoyl-CoA. (S)-3-Hydroxydodecanoyl-CoA + NAD+ <=> 3-Oxododecanoyl-CoA + NADH + H+ (R04741, EC 1.1.1.35). Catalysed by 3-hydroxyacyl-CoA dehydrogenase / enoyl-CoA hydratase / 3-hydroxybutyryl-CoA epimerase / enoyl-CoA isomerase: fadB.
12. 3-Oxododecanoyl-CoA <=> Decanoyl-CoA + Acetyl-CoA. Decanoyl-CoA + Acetyl-CoA <=> CoA + 3-Oxododecanoyl-CoA (R04742, EC 2.3.1.16). Catalysed by acetyl-CoA acyltransferase: fadA, D0C16_12895.
13. Decanoyl-CoA => trans-Dec-2-enoyl-CoA. Decanoyl-CoA + FAD <=> trans-Dec-2-enoyl-CoA + FADH2 (R04754, EC 1.3.99.-). Catalysed by acyl-CoA dehydrogenase: D0C16_15975.
14. trans-Dec-2-enoyl-CoA <=> (S)-Hydroxydecanoyl-CoA. (S)-Hydroxydecanoyl-CoA <=> trans-Dec-2-enoyl-CoA + H2O (R04744, EC 4.2.1.17). Catalysed by 3-hydroxyacyl-CoA dehydrogenase / enoyl-CoA hydratase / 3-hydroxybutyryl-CoA epimerase / enoyl-CoA isomerase: fadB.
15. (S)-Hydroxydecanoyl-CoA <=> 3-Oxodecanoyl-CoA. Reaction R04743. No gene is listed for this step.
16. 3-Oxodecanoyl-CoA <=> Octanoyl-CoA + Acetyl-CoA. Octanoyl-CoA + Acetyl-CoA <=> CoA + 3-Oxodecanoyl-CoA (R03778, EC 2.3.1.16). Catalysed by acetyl-CoA acyltransferase: fadA, D0C16_12895.
17. Octanoyl-CoA => trans-Oct-2-enoyl-CoA. Octanoyl-CoA + FAD <=> trans-Oct-2-enoyl-CoA + FADH2 (R03777, EC 1.3.99.-). Catalysed by acyl-CoA dehydrogenase: D0C16_15975.
18. trans-Oct-2-enoyl-CoA <=> (S)-3-Hydroxyoctanoyl-CoA. (S)-3-Hydroxyoctanoyl-CoA <=> trans-Oct-2-enoyl-CoA + H2O (R04746, EC 4.2.1.17). Catalysed by 3-hydroxyacyl-CoA dehydrogenase / enoyl-CoA hydratase / 3-hydroxybutyryl-CoA epimerase / enoyl-CoA isomerase: fadB.
19. (S)-3-Hydroxyoctanoyl-CoA <=> 3-Oxooctanoyl-CoA. (S)-3-Hydroxyoctanoyl-CoA + NAD+ <=> 3-Oxooctanoyl-CoA + NADH + H+ (R04745, EC 1.1.1.35). Catalysed by 3-hydroxyacyl-CoA dehydrogenase / enoyl-CoA hydratase / 3-hydroxybutyryl-CoA epimerase / enoyl-CoA isomerase: fadB.
20. 3-Oxooctanoyl-CoA <=> Hexanoyl-CoA + Acetyl-CoA. Hexanoyl-CoA + Acetyl-CoA <=> CoA + 3-Oxooctanoyl-CoA (R04747, EC 2.3.1.16). Catalysed by acetyl-CoA acyltransferase: fadA, D0C16_12895.
21. Hexanoyl-CoA => trans-Hex-2-enoyl-CoA. Hexanoyl-CoA + FAD <=> trans-Hex-2-enoyl-CoA + FADH2 (R04751, EC 1.3.99.-). Catalysed by acyl-CoA dehydrogenase: D0C16_15975.
22. trans-Hex-2-enoyl-CoA <=> (S)-Hydroxyhexanoyl-CoA. (S)-Hydroxyhexanoyl-CoA <=> trans-Hex-2-enoyl-CoA + H2O (R04749, EC 4.2.1.17). Catalysed by 3-hydroxyacyl-CoA dehydrogenase / enoyl-CoA hydratase / 3-hydroxybutyryl-CoA epimerase / enoyl-CoA isomerase: fadB.
23. (S)-Hydroxyhexanoyl-CoA <=> 3-Oxohexanoyl-CoA. (S)-Hydroxyhexanoyl-CoA + NAD+ <=> 3-Oxohexanoyl-CoA + NADH + H+ (R04748, EC 1.1.1.35). Catalysed by 3-hydroxyacyl-CoA dehydrogenase / enoyl-CoA hydratase / 3-hydroxybutyryl-CoA epimerase / enoyl-CoA isomerase: fadB.
24. 3-Oxohexanoyl-CoA <=> Butanoyl-CoA + Acetyl-CoA. Acetyl-CoA + Butanoyl-CoA <=> CoA + 3-Oxohexanoyl-CoA (R01177, EC 2.3.1.16). Catalysed by acetyl-CoA acyltransferase: fadA, D0C16_12895.
25. Butanoyl-CoA <=> Crotonoyl-CoA. Butanoyl-CoA + FAD <=> FADH2 + Crotonoyl-CoA (R01175, EC 1.3.99.-). Catalysed by acyl-CoA dehydrogenase: D0C16_15975.
26. Crotonoyl-CoA <=> (S)-3-Hydroxybutanoyl-CoA. (S)-3-Hydroxybutanoyl-CoA <=> Crotonoyl-CoA + H2O (R03026, EC 4.2.1.17). Catalysed by 3-hydroxyacyl-CoA dehydrogenase / enoyl-CoA hydratase / 3-hydroxybutyryl-CoA epimerase / enoyl-CoA isomerase: fadB.
27. (S)-3-Hydroxybutanoyl-CoA <=> Acetoacetyl-CoA. (S)-3-Hydroxybutanoyl-CoA + NAD+ <=> Acetoacetyl-CoA + NADH + H+ (R01975, EC 1.1.1.35). Catalysed by 3-hydroxyacyl-CoA dehydrogenase / enoyl-CoA hydratase / 3-hydroxybutyryl-CoA epimerase / enoyl-CoA isomerase: fadB.
28. Acetoacetyl-CoA <=> Acetyl-CoA. 2 Acetyl-CoA <=> CoA + Acetoacetyl-CoA (R00238, EC 2.3.1.16). Catalysed by acetyl-CoA acyltransferase: fadA, D0C16_12895.

Reaction sequence 3 (genes listed for only part of it)
1. Acetyl-CoA => Malonyl-CoA. ATP + Acetyl-CoA + HCO3- <=> ADP + Orthophosphate + Malonyl-CoA (R00742, EC 6.4.1.2). Catalysed by acetyl-CoA carboxylase, biotin carboxylase subunit: accC (D0C16_22725); acetyl-CoA carboxylase carboxyl transferase subunit alpha: D0C16_09185; acetyl-CoA carboxylase carboxyl transferase subunit beta: D0C16_06045; acetyl-CoA carboxylase biotin carboxyl carrier protein: D0C16_22730.
2. Malonyl-CoA => Malonyl-[acyl-carrier protein]. Malonyl-CoA + Acyl-carrier protein <=> CoA + Malonyl-[acyl-carrier protein] (R01626, EC 2.3.1.39). Catalysed by [acyl-carrier-protein] S-malonyltransferase: fabD (D0C16_02140).
3. From the substrate of step 1: Acetyl-CoA => Acetyl-[acyl-carrier protein]. Reaction R01624. No gene is listed for this step.
4. Acetyl-[acyl-carrier protein] + Malonyl-[acyl-carrier protein] => Acetoacetyl-[acp]. Reaction R04355 (D0C16_12695, D0C16_16335, D0C16_19980, fabF, D0C16_16320), as in step 1 of reaction sequence 1.
* Alternative to steps 3-4: Acetyl-CoA + Malonyl-[acyl-carrier protein] => Acetoacetyl-[acp]. Acetyl-CoA + Malonyl-[acyl-carrier protein] <=> Acetoacetyl-[acp] + CoA + CO2 (R10707, EC 2.3.1.180). Catalysed by 3-oxoacyl-[acyl-carrier-protein] synthase III: D0C16_12845, D0C16_12860; acetoacetyl-[acyl-carrier protein] synthase: D0C16_00705.

Further reactions
* Hexadecanoic acid => Palmitoyl-CoA. ATP + Hexadecanoic acid + CoA <=> AMP + Palmitoyl-CoA + Diphosphate (R01280, EC 6.2.1.3). Catalysed by long-chain-fatty-acid---CoA ligase: D0C16_00210, D0C16_13860.
* Hexadecanoyl-[acp] => 3-Oxostearoyl-[acp]. Hexadecanoyl-[acp] + Malonyl-[acyl-carrier protein] <=> 3-Oxostearoyl-[acp] + Acyl-carrier protein + CO2 (R07762, EC 2.3.1.179, 2.3.1.41). Catalysed by 3-oxoacyl-[acyl-carrier-protein] synthase I: D0C16_12695, D0C16_16335, D0C16_19980; 3-oxoacyl-[acyl-carrier-protein] synthase II: fabF, D0C16_16320.
* 3-Oxostearoyl-[acp] => (3R)-3-Hydroxyoctadecanoyl-[acyl-carrier protein]. 3-Oxostearoyl-[acp] + NADPH + H+ <=> (3R)-3-Hydroxyoctadecanoyl-[acyl-carrier protein] + NADP+ (R07763, EC 1.1.1.100). Catalysed by 3-oxoacyl-[acyl-carrier protein] reductase: fabG, D0C16_04330.
* (3R)-3-Hydroxyoctadecanoyl-[acyl-carrier protein] => (2E)-Octadecenoyl-[acp]. (3R)-3-Hydroxyoctadecanoyl-[acyl-carrier protein] <=> (2E)-Octadecenoyl-[acp] + H2O (R07764, EC 2.3.1.-, 4.2.1.-). Catalysed by 3-hydroxyacyl-[acyl-carrier-protein] dehydratase: fabZ.

Name of this pathway: Fatty acid metabolism - Cellvibrio sp. KY-GH-1
KEGG pathway ceg01212
Class: Pathway map

Modules complete in this genome
* beta-Oxidation, acyl-CoA synthesis (M00086)
* Fatty acid biosynthesis, initiation (M00082)
* Fatty acid biosynthesis, elongation (M00083)
* beta-Oxidation (M00087)
